One subsystem of AGORA2 Campylobacter jejuni subsp jejuni 129 258, a genome-scale metabolic model of Campylobacter jejuni subsp jejuni 129 258, version 2.01: 4 reactions and 4 genes.

1. 1-Phosphatidyl-1D-Myo-Inositol-3, 4-Bisphosphate 4-Phosphohydrolase, EC 3.1.3.66
   H2O + 1-phosphatidyl-1D-myo-inositol 3,4-bisphosphate(5-) => 1-phosphatidyl-1D-myo-inositol 3-phosphate(3-) + phosphate  (cytosol)
   Genes: CJE1_RS01605

2. Inositol-3, 4-Bisphosphate 4-Phosphatase, EC 3.1.3.66
   H2O + 1D-myo-Inositol 3,4-bisphosphate => 1D-myo-inositol 3-phosphate(2-) + phosphate  (cytosol)
   Genes: CJE1_RS01605

3. myo-Inositol-hexakisphosphate 6-phosphohydrolase
   H2O + myo-inositol hexakisphosphate(12-) <=> myo-inositol 1,3,4,5,6-pentakisphosphate(10-) + phosphate  (cytosol)
   Genes: CJE1_RS08200 or CJE1_RS05030

4. ATP:1-phosphatidyl-1D-myo-inositol-4-phosphate 5-phosphotransferase
   ATP + 1-phosphatidyl-1D-myo-inositol 4-phosphate(3-) <=> ADP + H+ + phosphatidylinositol 4,5-bisphosphate  (cytosol)
   Genes: WP_002858728.1

Subsystem: Inositol phosphate metabolism